# Fatty acid degradation - Listeria monocytogenes J1816 (serotype 4b)
KEGG pathway lmoj00071
Organism: Listeria monocytogenes J1816 (serotype 4b) (Prokaryotes > Bacteria > Bacilli > Listeria)
Genes are placed on KEGG's reference pathway by orthology. The organism may not use every step.
Class: Metabolism > Lipid metabolism

## Reactions
- 3-Oxohexanoyl-CoA <=> Butanoyl-CoA + Acetyl-CoA. Acetyl-CoA + Butanoyl-CoA <=> CoA + 3-Oxohexanoyl-CoA (R01177, EC 2.3.1.9). Catalysed by acetyl-CoA C-acetyltransferase: LM220_07892.
- Acetoacetyl-CoA <=> Acetyl-CoA. 2 Acetyl-CoA <=> CoA + Acetoacetyl-CoA (R00238, EC 2.3.1.9). Catalysed by acetyl-CoA C-acetyltransferase: LM220_07892.
- Primary alcohol <=> Aldehyde. Primary alcohol + NAD+ <=> Aldehyde + NADH + H+ (R00623, EC 1.1.1.1). Catalysed by acetaldehyde dehydrogenase / alcohol dehydrogenase: LM220_19835.
